SRR9275425.asm1 (Gibbons-Lab/2021_microbiome_course_data): genome-scale metabolic model of an organism or community that the file does not name
File SRR9275425.asm1.xml.gz in the GitHub repository Gibbons-Lab/2021_microbiome_course_data.
Description: This model was built with CarveMe version 1.5.1

The model has 2188 reactions, 1395 metabolites and 551 genes. Metabolites by compartment: cytosol 960, extracellular space 221, periplasm 214.
The model file names no subsystems; reactions are grouped by the subsystem or pathway that their identifiers have in BiGG, VMH, KEGG or MetaCyc, so a group may be only a fragment of its pathway.

Subsystems (reactions, genes):
- Exchange and demand reactions: 221, 0
- Transport, Inner Membrane: 198, 98
- Transport: 159, 106
- Alternate Carbon Metabolism: 109, 81
- Cofactor and Prosthetic Group Biosynthesis: 102, 69
- Glycerophospholipid metabolism: 95, 10
- Nucleotide Salvage Pathway: 83, 44
- Transport, Outer Membrane Porin: 76, 1
- PHAs Metabolism: 73, 1
- Fatty Acid Metabolism: 66, 12
- Cell Envelope Biosynthesis: 49, 25
- Reactions with no subsystem: 47, 28
- Inorganic Ion Transport and Metabolism: 45, 37
- Transport, extracellular: 44, 28
- Amino Acid Metabolism: 40, 24
- Membrane Lipid Metabolism: 34, 4
- Arginine and proline metabolism: 32, 20
- Purine and Pyrimidine Biosynthesis: 28, 32
- Methionine Metabolism: 28, 19
- Glycolysis / Gluconeogenesis: 23, 24
- Tyrosine, Tryptophan, and Phenylalanine Metabolism: 22, 24
- Valine, leucine, and isoleucine metabolism: 20, 16
- Histidine metabolism: 17, 14
- Transport, Outer Membrane: 16, 0
- Amino acids and related molecules: 16, 10
- Threonine and Lysine Metabolism: 16, 20
- Cofactor and Prosthetic Group Metabolism: 16, 15
- Nucleotide Metabolism: 15, 15
- Alternate Carbon and Nitrogen source, Amines and Polyamines Metabolism: 14, 3
- Pentose phosphate pathway: 14, 12
- Murein Recycling: 13, 8
- Cysteine Metabolism: 13, 14
- Butanoate metabolism: 13, 8
- Citric Acid Cycle: 13, 17
- Oxidative Phosphorylation: 13, 17
- Starch and sucrose metabolism: 13, 13
- Folate Metabolism: 13, 13
- Pyruvate metabolism: 12, 16
- ATP-driven transport: 12, 14
- Purine metabolism: 11, 9
- Glycine and Serine Metabolism: 10, 15
- Xenobiotic tolerance: 10, 1
- Carbohydrates and related molecules: 9, 5
- Polyprenyl Metabolism: 8, 3
- Metabolite Repair: 8, 1
- Nucleotides and nucleic acids: 8, 3
- Alanine and Aspartate Metabolism: 7, 12
- Glycine, serine and threonine metabolism: 7, 8
- Secondary transporters: 7, 4
- Fatty acid activation: 7, 6
- Glutamate metabolism: 7, 13
- Fructose and mannose metabolism: 6, 6
- Nitrogen metabolism: 6, 3
- Valine, leucine and isoleucine degradation: 6, 4
- Iron uptake and metabolism: 6, 3
- Lipid Metabolism: 6, 3
- Transport, ABC system: 5, 9
- Lysine metabolism: 5, 4
- Transport of unknown mechanism: 5, 0
- Redox Metabolism: 5, 5
- Aromatic Compound degradation: 5, 2
- Folate biosynthesis: 5, 3
- Carbohydrate Metabolism: 5, 2
- Murein Biosynthesis: 5, 4
- Thiamine metabolism: 4, 2
- Methylglyoxal Metabolism: 4, 11
- Transport, solvent extrusion: 4, 2
- Pyrimidine metabolism: 4, 3
- Glyoxylate and dicarboxylate metabolism: 4, 4
- Glyoxylate Metabolism: 4, 3
- Sterol Biosynthesis: 4, 1
- Fatty acid synthesis: 4, 1
- Xylan Metabolism: 4, 2
- Vitamins and Cofactor Biosynthesis: 4, 1
- Anaplerotic Reactions: 4, 5
- Central Metabolism: 3, 3
- Alanine, aspartate and glutamate metabolism: 3, 2
- Pentose and glucuronate interconversions: 3, 2
- Amino acid metabolism: Valine, Leucine and Isoleucine biosynthesis: 3, 3
- Riboflavin metabolism: 3, 2
- Nucleotides: 3, 1
- Purine metabolism (De novo): 3, 4
- Tryptophan metabolism: 3, 5
- Nicotinate and nicotinamide metabolism: 3, 2
- NAD Metabolism: 3, 2
- Fatty Acid Degradation: 3, 7
- Phosphate and sulfur: 3, 0
- PEP-dependent transporter: 3, 2
- Galactose metabolism: 3, 2
- Cell Wall/Membrane/Envelope Metabolism: 3, 2
- Ubiquinone and other terpenoid-quinone biosynthesis: 2, 0
- Selenoamino acid metabolism: 2, 2
- Lysine biosynthesis: 2, 2
- Stickland Reaction: 2, 2
- Glycerolipid metabolism: 2, 7
- Lysine degradation: 2, 0
- Other Amino Acid Metabolism: 2, 3
- Membrane bioenergetics: 2, 1
- One carbon pool by folate: 2, 1
- Energy Production and Conversion: 2, 1
- Cholesterol metabolism: 2, 2
- Glucan Metabolism: 2, 2
- Lipids: 2, 1
- Mannan Metabolism: 2, 0
- Terpenoid backbone biosynthesis: 2, 1
- Inositol phosphate metabolism: 2, 1
- Propanoate metabolism: 2, 2
- Sulfur metabolism: 2, 0
- Channel-type facilitator: 2, 1
- Biomass and maintenance functions: 2, 1
- TCA cycle: 2, 3
- Gluconeogenesis: 2, 1
- Vitamin B6 metabolism: 2, 1
- Phosphonate and phosphate metabolism: 2, 1
- Inorganic polyphosphates metabolism: 2, 1
- Aminosugar metabolism: 2, 3
- 1 2 Propanediol Catabolism: 1, 0
- Pantothenate and CoA biosynthesis: 1, 0
- Urea cycle and metabolism of amino groups: 1, 1
- Aromatic Acid Breakdown: 1, 1
- Aminosugars metabolism: 1, 1
- Alternate Carbon, Butanediol Metabolism: 1, 1
- Pyruvate Met: 1, 1
- aminophosphonate metabolism: 1, 0
- Coenzymes and prosthetic groups: 1, 1
- Amino acid metabolism: Cysteine and Methionine metabolism: 1, 1
- IMP Biosynthesis: 1, 2
- Phenylalanine, tyrosine and tryptophan biosynthesis: 1, 2
- beta-Alanine metabolism: 1, 1
- Cofactor and Prosthetic Group Biosynthesis, Pantothenate and CoA Biosynthesis: 1, 1
- Cell Envelope Biosynthesis, Cellulose Metabolism: 1, 1
- Other function: 1, 1
- Carbon metabolism: 1, 0
- Alternate Carbon and Nitrogen source, Ectoine Metabolism: 1, 1
- Alternate Carbon, Ascorbate and Aldarate Metabolism: 1, 1
- Alternate Carbon and Nitrogen source, D Amino acids Metabolism: 1, 0
- Pyrimidine catabolism: 1, 2
- Methionine Salvage: 1, 0
- Glutathione metabolism: 1, 1
- Hydrogen production: 1, 0
- Phenylacetyl-CoA pathway: 1, 1
- Sulfite metabolism: 1, 0
- Citrate cycle (TCA cycle): 1, 1
- Fatty acid elongation: 1, 1
- L-alpha-aminoadipic acid (L-AAA) biosynthesis: 1, 0
- Laminarine Metabolism: 1, 2
- Alternate Carbon: 1, 1
- Other: 1, 0
- NO3 transport: 1, 0
- Nitrite metabolism: 1, 1
- ORN transport: 1, 1
- Glycolysis: 1, 0
- Phenylalanine metabolism: 1, 0
- Pyruvate metabolism/TCA Reactions: 1, 1
- Calvin cycle/Pentose phosphate pathway: 1, 1
- Translation: 1, 2
- Raffinose Metabolism: 1, 1
- Alternate Carbon source: 1, 1
- Oxidoreduction of electron transfer metabolites: 1, 1
- Thiamin Biosynthesis: 1, 1
- Peptidoglycan Metabolism: 1, 1

Biomass reaction Biomass reaction: 0.000223 10-Formyltetrahydrofolate + 0.513689 L-Alanine + 0.000223 S-Adenosyl-L-methionine + 0.295792 L-Arginine + 0.241055 L-Asparagine + 0.241055 L-Aspartate + 54.1248 ATP + 0.005205 Calcium + 0.005205 Chloride + 0.000576 Coenzyme A + 0.0001 Co2+ + 0.133508 CTP + 0.000709 Copper + 0.09158 L-Cysteine + 0.026166 DATP + 0.027017 DCTP + 0.027017 DGTP + 0.026166 DTTP + 0.000223 Flavin adenine dinucleotide oxidized + 0.006715 Fe2+ + 0.007808 Iron (Fe3+) + 0.26316 L-Glutamine + 0.26316 L-Glutamate + 0.612638 Glycine + 0.215096 GTP + 48.6015 H2O + 0.094738 L-Histidine + 0.290529 L-Isoleucine + 0.195193 Potassium + 0.450531 L-Leucine + 0.343161 L-Lysine + 0.153686 L-Methionine + 0.008675 Magnesium + 0.000223 5,10-Methylenetetrahydrofolate + 0.000691 Manganese + 0.0001 Menaquinol 8 + 0.001831 Nicotinamide adenine dinucleotide + 0.000447 Nicotinamide adenine dinucleotide phosphate + 0.185265 L-Phenylalanine + 0.221055 L-Proline + 0.000223 Pyridoxal 5'-phosphate + 0.000223 Riboflavin C17H20N4O6 + 0.215792 L-Serine + 0.004338 Sulfate + 0.000223 5,6,7,8-Tetrahydrofolate + 0.000223 Thiamine diphosphate + 0.253687 L-Threonine + 0.056843 L-Tryptophan + 0.137896 L-Tyrosine + 0.1 Undecaprenyl-diphospho-N-acetylmuramoyl-(N-acetylglucosamine)-L-ala-D-glu-meso-2,6-diaminopimeloyl-D-ala-D-ala + 0.144104 UTP + 0.423162 L-Valine + 0.000341 Zinc => 53.95 ADP + 53.95 H+ + 53.9457 Phosphate + 0.773903 Diphosphate